MGYG000311580.gff (ParkinsonLab/ChickenGIT_modeling): folate polyglutamylation
Organism: an organism or community that the file does not name
5 reactions and 3 genes.

1. 7,8-dihydropteroate:L-glutamate ligase (ADP-forming) (rxn01603_c0), EC 6.3.2.12
   ATP + L-Glutamate + Dihydropteroate → H+ + ADP + Phosphate + Dihydrofolate  (cytosol)
   Genes: MGYG000311580_10_27705_28886

2. Formate:tetrahydrofolate ligase (ADP-forming) (rxn00690_c0), EC 6.3.4.3
   ATP + Formate + Tetrahydrofolate → ADP + Phosphate + 10-Formyltetrahydrofolate  (cytosol)
   Genes: MGYG000311580_7_23913_22264

3. 10-Formyltetrahydrofolate:L-glutamate ligase (ADP-forming) (rxn01210_c0), EC 6.3.2.12
   ATP + L-Glutamate + 10-Formyltetrahydrofolate → H+ + ADP + Phosphate + 10-Formyl-THF-L-glutamate  (cytosol)
   Genes: MGYG000311580_10_27705_28886

4. 5,10-Methylenetetrahydrofolate:glycine hydroxymethyltransferase (rxn00692_c0), EC 2.1.2.1
   H2O + Glycine + 5-10-Methylenetetrahydrofolate ⇌ L-Serine + Tetrahydrofolate  (cytosol)
   Genes: MGYG000311580_21_22959_24200

5. 5,10-methylenetetrahydromethanopterin:glycine hydroxymethyltransferase (rxn15964_c0), EC 2.1.2.1
   L-Serine + H4MPT → H2O + Glycine + 5,10-Methylenetetrahydromethanopterin  (cytosol)
   Genes: MGYG000311580_21_22959_24200 Closed in the default model.

Genes: MGYG000311580_7_23913_22264, MGYG000311580_21_22959_24200, MGYG000311580_10_27705_28886